AGORA2 Stenotrophomonas maltophilia ISMMS3: Unassigned
Organism: Stenotrophomonas maltophilia ISMMS3
4 reactions and 2 genes.

- ATP + H+ + Propionate => Propinol adenylate + Diphosphate in the cytosol. Propanoate:CoA ligase (AMP-forming) irreversible, encoded by Stenotrophomonas_maltophilia_ISMMS3__.RAST.CDS.4355.
- Propinol adenylate + CoA <=> AMP + H+ + Propanoyl-CoA in the cytosol. Propinol Adenylate:Coa Ligase (AMP-Forming) Ec:6.2.1.17 Ec:6.2.1.1, encoded by Stenotrophomonas_maltophilia_ISMMS3__.RAST.CDS.4355. MetaNetX MNXR5630.
- Isocitrate + NADP+ <=> oxalatosuccinate(3-) + H+ + NADPH in the cytosol. Isocitrate:NADP+ Oxidoreductase (Decarboxylating) Ec:1.1.1.42, encoded by Stenotrophomonas_maltophilia_ISMMS3__.RAST.CDS.4035. KEGG R01899; MetaNetX MNXR105340.
- oxalatosuccinate(3-) + H+ => 2-Oxoglutarate + CO2 in the cytosol. Oxalosuccinate:NADP+ Oxidoreductase (Decarboxylating) Ec:1.1.1.42, encoded by Stenotrophomonas_maltophilia_ISMMS3__.RAST.CDS.4035. KEGG R00268; MetaNetX MNXR105305.